AGORA2 Enterococcus faecium UAA950: Drug metabolism
Organism: Enterococcus faecium UAA950
4 reactions and 2 genes.

1. Chloramphenicol Microbiota nitroreduction
   Chloramphenicol + proton + Nicotinamide adenine dinucleotide phosphate - reduced <-> Water + Nicotinamide adenine dinucleotide phosphate + Nitrosochloramphenicol  (cytosol)
   Genes: 1158645.3.790.peg

2. Clonazepam Microbiota nitroreduction
   Clonazepam + 3 proton + 3 Nicotinamide adenine dinucleotide phosphate - reduced <-> 7-Aminoclonazepam + 2 Water + 3 Nicotinamide adenine dinucleotide phosphate  (cytosol)
   Genes: 1158645.3.790.peg

3. Cytidine Deaminase (Gemcitabine)
   Gemcitabine + Water + proton -> 2,2-Difluorodeoxyuridine + Ammonium  (cytosol)
   Genes: 1158645.3.88.peg

4. Nitrazepam Microbiota nitroreduction
   3 proton + 3 Nicotinamide adenine dinucleotide phosphate - reduced + Nitrazepam, Benzalin, Neozepam <-> 7-Amino Nitrozepam + 2 Water + 3 Nicotinamide adenine dinucleotide phosphate  (cytosol)
   Genes: 1158645.3.790.peg